Organism: Homo sapiens
Category: Metabolic

## Reactions
1. NADH + Dihydroxyacetone phosphate + Hydrogen Ion => NAD + Glycerol 3-phosphate; catalysed by Glycerol-3-phosphate dehydrogenase [NAD(+)], cytoplasmic (GPD1)
2. Stearoyl-CoA + Glycerol 3-phosphate => Coenzyme A + LPA(18:0/0:0); catalysed by Glycerol-3-phosphate acyltransferase 1, mitochondrial (GPAM)
3. Linoleoyl-CoA + LPA(18:0/0:0) => Coenzyme A + PA(18:0/18:2(9Z,12Z)); catalysed by 1-acyl-sn-glycerol-3-phosphate acyltransferase alpha (AGPAT1)
4. Water + PA(18:0/18:2(9Z,12Z)) => DG(18:0/18:2(9Z,12Z)/0:0) + Phosphate; catalysed by Phosphatidate phosphatase LPIN1 (LPIN1)
5. DG(18:0/18:2(9Z,12Z)/0:0) + Eicosanoyl-CoA => Coenzyme A + TG(18:0/18:2(9Z,12Z)/20:0)[iso6]; catalysed by Diacylglycerol O-acyltransferase 1 (DGAT1)

## Linked pathways
Glycolysis via Dihydroxyacetone phosphate

## Proteins
1-acyl-sn-glycerol-3-phosphate acyltransferase alpha (AGPAT1, Q99943); Diacylglycerol O-acyltransferase 1 (DGAT1, O75907); Glycerol-3-phosphate acyltransferase 1, mitochondrial (GPAM, Q9HCL2); Glycerol-3-phosphate dehydrogenase [NAD(+)], cytoplasmic (GPD1, P21695); Phosphatidate phosphatase LPIN1 (LPIN1, Q14693)

## Metabolites
Coenzyme A; DG(18:0/18:2(9Z,12Z)/0:0); Dihydroxyacetone phosphate; Eicosanoyl-CoA; Glycerol 3-phosphate; Hydrogen Ion; LPA(18:0/0:0); Linoleoyl-CoA; NAD; NADH; PA(18:0/18:2(9Z,12Z)); Phosphate; Stearoyl-CoA; TG(18:0/18:2(9Z,12Z)/20:0)[iso6]; Water

## Summary
A triglyceride (TG, triacylglycerol, TAG, or triacylglyceride) is an ester derived from glycerol and three fatty acids. Triglycerides are the main constituents of body fat in humans and other animals, as well as vegetable fat. They are also present in the blood to enable the bidirectional transference of adipose fat and blood glucose from the liver, and are a major component of human skin oils. (Wikipedia) De novo biosynthesis of triglycerides is also known as the phosphatidic acid pathway, and it is mainly associated with the liver and adipose tissue. All membrane-localized enzymes are coloured dark green in the image. First, dihydroxyacetone phosphate (or glycerone phosphate) from glycolysis is used by the cytosolic enzyme glycerol-3-phosphate dehydrogenase [NAD(+)] to synthesize sn-glycerol 3-phosphate. Second, the mitochondrial outer membrane enzyme glycerol-3-phosphate acyltransferase esterifies an acyl-group to the sn-1 position of sn-glycerol 3-phosphate to form 1-acyl-sn-glycerol 3-phosphate (lysophosphatidic acid or LPA). The next three steps are localized to the endoplasmic reticulum membrane. The enzyme 1-acyl-sn-glycerol-3-phosphate acyltransferase converts LPA into phosphatidic acid (1,2-diacyl-sn-glycerol 3-phosphate) by esterifying an acyl-group to the sn-2 position of the glycerol backbone. Next, magnesium-dependent phosphatidate phosphatase catalyzes the conversion of phosphatidic acid into diacylglycerol. Last, the enzyme diacylglycerol O-acyltransferase synthesizes triacylglycerol from diacylglycerol and a fatty acyl-CoA.

## References
PMID 18238778, PMID 21873652, PMID 16214399, PMID 8944226, PMID 24549054, PMID 7772607, PMID 14702039, PMID 17974005

Pathway: De Novo Triacylglycerol Biosynthesis TG(18:0/18:2(9Z,12Z)/20:0) (SMP0015954, PW016829)